One subsystem of Listeria_monocytogenes_Finland_1988 (opencobra/cobratoolbox), a genome-scale metabolic model of Listeria monocytogenes: 11 reactions and 12 genes.

reaction | equation | compartment | EC | gene rule | PMID
adenylsuccinate lyase | N6-(1,2-Dicarboxyethyl)-AMP <-> AMP + Fumarate | cytosol | 4.3.2.2 | 393127.9.peg.1788 | -
adenylosuccinate lyase | (S)-2-[5-Amino-1-(5-phospho-D-ribosyl)imidazole-4-carboxamido]succinate <-> 5-Amino-1-(5-Phospho-D-ribosyl)imidazole-4-carboxamide + Fumarate | cytosol | 4.3.2.2 | 393127.9.peg.1788 | -
Phosphoribosylaminoimidazolecarboxamide Formyltransferase | 10-Formyltetrahydrofolate + 5-Amino-1-(5-Phospho-D-ribosyl)imidazole-4-carboxamide <-> 5-Formamido-1-(5-phospho-D-ribosyl)imidazole-4-carboxamide + 5,6,7,8-Tetrahydrofolate | cytosol | 2.1.2.3 | 393127.9.peg.1780 | -
IMP Cyclohydrolase | H2O + IMP <-> 5-Formamido-1-(5-phospho-D-ribosyl)imidazole-4-carboxamide | cytosol | 2.1.2.3, 3.5.4.10 | 393127.9.peg.1780 | -
Glutamine Phosphoribosyldiphosphate Amidotransferase | L-glutamine + H2O + 5-Phospho-alpha-D-ribose 1-diphosphate -> L-glutamate(1-) + Diphosphate + 5-Phospho-beta-D-ribosylamine | cytosol | 2.4.2.14 | 393127.9.peg.1783 | -
phosphoribosylglycinamide synthetase | ATP + Glycine + 5-Phospho-beta-D-ribosylamine -> ADP + N1-(5-Phospho-D-ribosyl)glycinamide + H+ + phosphate | cytosol | - | 393127.9.peg.1779 | -
phosphoribosylglycinamide formyltransferase, irreversible | 10-Formyltetrahydrofolate + N1-(5-Phospho-D-ribosyl)glycinamide -> N2-Formyl-N1-(5-phospho-D-ribosyl)glycinamide + H+ + 5,6,7,8-Tetrahydrofolate | cytosol | - | 393127.9.peg.1781 | -
Phosphoribosylformylglycinamidine Synthase | ATP + N2-Formyl-N1-(5-phospho-D-ribosyl)glycinamide + L-glutamine + H2O -> ADP + 2-(Formamido)-N1-(5-phospho-D-ribosyl)acetamidine + L-glutamate(1-) + H+ + phosphate | cytosol | 6.3.5.3 | (393127.9.peg.1786 and 393127.9.peg.1785) or 393127.9.peg.1784 | -
phosphoribosylaminoimidazole synthase | ATP + 2-(Formamido)-N1-(5-phospho-D-ribosyl)acetamidine -> ADP + 5-amino-1-(5-phospho-D-ribosyl)imidazole + 2 H+ + phosphate | cytosol | 6.3.3.1 | 393127.9.peg.1782 | -
Phosphoribosylaminoimidazole carboxylase | 5-amino-1-(5-phospho-D-ribosyl)imidazole + ATP + Bicarbonate -> 5-amino-1-(5-phospho-D-ribosyl)imidazole-4-carboxylate + ADP + H+ + phosphate | cytosol | - | 393127.9.peg.1790 and 393127.9.peg.1789 | -
phosphoribosylaminoimidazolesuccinocarboxamide synthase | 5-amino-1-(5-phospho-D-ribosyl)imidazole-4-carboxylate + L-aspartate(1-) + ATP -> (S)-2-[5-Amino-1-(5-phospho-D-ribosyl)imidazole-4-carboxamido]succinate + ADP + H+ + phosphate | cytosol | 6.3.2.6 | 393127.9.peg.1787 | -

Genes: 393127.9.peg.1788, 393127.9.peg.1780, 393127.9.peg.1790, 393127.9.peg.1789, 393127.9.peg.1781, 393127.9.peg.1783, 393127.9.peg.1779, 393127.9.peg.1782, 393127.9.peg.1787, 393127.9.peg.1786, 393127.9.peg.1785, 393127.9.peg.1784

Subsystem: Purine synthesis